# Phosphatidylethanolamine Biosynthesis PE(24:1(15Z)/22:5(7Z,10Z,13Z,16Z,19Z)) (SMP0015892, PW016764)

Organism: Homo sapiens
Category: Metabolite Pathway / Metabolic

## Summary
Phosphatidylethanolamines (PE) are a class of phospholipids that incorporate a phosphoric acid headgroup into a diacylglycerol backbone. They are the second most abundant phospholipid in eukaryotic cell membranes, and contrary to phosphatidylcholine, it is concentrated with phosphatidylserine in the cell membrane's inner leaflet. In Homo sapiens, there exist two phosphatidylethanolamine biosynthesis pathways. In the visualization, all enzymes that are dark green in colour are membrane-localized. The first pathway synthesizes phosphatidylethanolamine from ethanolamine via the Kennedy pathway. First, the cytosol-localized enzyme choline/ethanolamine kinase catalyzes the conversion of choline into phosphocholine. Second, choline-phosphate cytidylyltransferase, localized to the endoplasmic reticulum membrane, catalyzes the conversion of phosphocholine to CDP-choline. Last, choline/ethanolaminephosphotransferase catalyzes phosphatidylcholine biosynthesis from CDP-choline. It requires either magnesium or manganese ions as cofactors. Phosphatidylethanolamine is also synthesized from phosphatidylserine at the mitochondrial inner membrane by phosphatidylserine decarboxylase. Phosphatidylserine, itself, is synthesized using a base-exchange reaction with phosphatidylcholine. This reaction is catalyzed by phosphatidylserine synthase which is located in the endoplasmic reticulum membrane.

## Proteins
Phosphatidylserine synthase 1 (PTDSS1, P48651); Phosphatidylserine decarboxylase proenzyme (PISD, Q9UG56); Ethanolamine-phosphate cytidylyltransferase (PCYT2, Q99447); Choline/ethanolaminephosphotransferase 1 (CEPT1, Q9Y6K0); Choline kinase alpha (CHKA, P35790)

## Metabolites
Adenosine diphosphate; Adenosine triphosphate; CDP-Ethanolamine; Carbon dioxide; Choline; Cytidine monophosphate; Cytidine triphosphate; DG(24:1(15Z)/22:5(7Z,10Z,13Z,16Z,19Z)/0:0); Ethanolamine; Hydrogen Ion; L-Serine; O-Phosphoethanolamine; PC(24:1(15Z)/22:5(7Z,10Z,13Z,16Z,19Z)); PE(24:1(15Z)/22:5(7Z,10Z,13Z,16Z,19Z)); PS(24:1(15Z)/22:5(7Z,10Z,13Z,16Z,19Z)); Pyrophosphate

## Steps
1. PC(24:1(15Z)/22:5(7Z,10Z,13Z,16Z,19Z)) + L-Serine => PS(24:1(15Z)/22:5(7Z,10Z,13Z,16Z,19Z)) + Choline; catalyst: Phosphatidylserine synthase 1 (PTDSS1); EC 2.7.8.-
2. PS(24:1(15Z)/22:5(7Z,10Z,13Z,16Z,19Z)) => Carbon dioxide + PE(24:1(15Z)/22:5(7Z,10Z,13Z,16Z,19Z)); catalyst: Phosphatidylserine decarboxylase proenzyme (PISD)
3. Ethanolamine + Adenosine triphosphate => Adenosine diphosphate + Hydrogen Ion + O-Phosphoethanolamine; catalyst: Choline kinase alpha (CHKA); EC 2.7.1.82
4. Cytidine triphosphate + O-Phosphoethanolamine => CDP-Ethanolamine + Pyrophosphate; catalyst: Ethanolamine-phosphate cytidylyltransferase (PCYT2); EC 2.7.7.14
5. DG(24:1(15Z)/22:5(7Z,10Z,13Z,16Z,19Z)/0:0) + CDP-Ethanolamine => Cytidine monophosphate + PE(24:1(15Z)/22:5(7Z,10Z,13Z,16Z,19Z)); catalyst: Choline/ethanolaminephosphotransferase 1 (CEPT1)

## Linked pathways
Phosphatidylcholine Biosynthesis via PC(24:1(15Z)/22:5(7Z,10Z,13Z,16Z,19Z))

## References
PMID 22791820, PMID 10893425, PMID 19915674, PMID 1618328, PMID 16554811, PMID 15489334, PMID 9083101, PMID 14702039